filtered-Reactions.tbl (DriesClose/Validation-PaRMMoSaHN): methylerythritol phosphate pathway I
Organism: an organism or community that the file does not name
11 reactions and 7 genes.

- CTP + 2-C-methyl-D-erythritol4-phosphate <-> PPi + 4--cytidine5-diphospho-2-C-methyl-D-erythritol in the cytosol. CTP: 2-C-Methyl-D-erythritol 4-phosphate cytidylyltransferase (EC 2.7.7.60), encoded by EGBHEG_23665.
- ATP + 4--cytidine5-diphospho-2-C-methyl-D-erythritol -> H+ + ADP + 2-phospho-4--cytidine5-diphospho-2-C-methyl-D-erythritol in the cytosol. ATP:4-(Cytidine 5'-diphospho)-2-C-methyl-D-erythritol 2-phosphotransferase (EC 2.7.1.148), encoded by EGBHEG_24640.
- 2-phospho-4--cytidine5-diphospho-2-C-methyl-D-erythritol -> CMP + 2-C-methyl-D-erythritol2-4-cyclodiphosphate in the cytosol. 2-Phospho-4-(cytidine 5'-diphospho)-2-C-methyl-D-erythritol CMP-lyase (cyclizing) (EC 4.6.1.12), encoded by EGBHEG_23665.
- H+ + NADH + 2-C-methyl-D-erythritol2-4-cyclodiphosphate -> H2O + NAD + 1-Hydroxy-2-methyl-2-butenyl 4-diphosphate in the cytosol. 2C-methyl-D-erythritol 2,4 cyclodiphosphate dehydratase (EC 1.17.7.3), encoded by EGBHEG_19655.
- H+ + NADPH + 1-Hydroxy-2-methyl-2-butenyl 4-diphosphate -> H2O + NADP + Isopentenyldiphosphate in the cytosol. isopentenyl-diphosphate:NAD(P)+ oxidoreductase (EC 1.17.7.4, 1.17.1.2), encoded by EGBHEG_03950 or EGBHEG_25255.
- H+ + NADPH + 1-Hydroxy-2-methyl-2-butenyl 4-diphosphate -> H2O + NADP + DMAPP in the cytosol. dimethyallyl diphosphate:NADP+ oxidoreductase (EC 1.17.7.4, 1.17.1.2), encoded by EGBHEG_03950 or EGBHEG_25255.
- H2O + NAD + DMAPP -> H+ + NADH + 1-Hydroxy-2-methyl-2-butenyl 4-diphosphate in the cytosol. 1-hydroxy-2-methyl-2-(E)-butenyl 4-diphosphate reductase (dmpp) (EC 1.17.7.4, 1.17.1.2), encoded by EGBHEG_03950 or EGBHEG_25255.
- H+ + NADH + 1-Hydroxy-2-methyl-2-butenyl 4-diphosphate -> H2O + NAD + Isopentenyldiphosphate in the cytosol. isopentenyl-diphosphate:NAD+ oxidoreductase (EC 1.17.7.4, 1.17.1.2), encoded by EGBHEG_03950 or EGBHEG_25255.
- 2 H+ + 2-C-methyl-D-erythritol2-4-cyclodiphosphate + 2 Reducedferredoxin -> H2O + 1-Hydroxy-2-methyl-2-butenyl 4-diphosphate + 2 Oxidizedferredoxin in the cytosol. (E)-4-hydroxy-3-methylbut-2-enyl-diphosphate synthase (EC 1.17.7.3), encoded by EGBHEG_19655.
- H+ + Pyruvate + Glyceraldehyde3-phosphate -> CO2 + 1-deoxy-D-xylulose5-phosphate in the cytosol. 1-Deoxy-D-xylulose-5-phosphate pyruvate-lyase (carboxylating) (EC 2.2.1.7, 4.1.3.37), encoded by EGBHEG_22070.
- NADP + 2-C-methyl-D-erythritol4-phosphate <-> H+ + NADPH + 1-deoxy-D-xylulose5-phosphate in the cytosol. 1-Deoxy-D-xylulose-5-phosphate isomeroreductase (EC 1.1.1.267), encoded by EGBHEG_19645.

Genes: EGBHEG_23665, EGBHEG_24640, EGBHEG_22070, EGBHEG_19645, EGBHEG_03950, EGBHEG_25255, EGBHEG_19655